Cardiolipin Biosynthesis CL(15:0/i-15:0/18:0/23:0) (SMP0222902)

Organism: Homo sapiens
Category: Metabolic

Description
Cardiolipin (CL) is an important component of the inner mitochondrial membrane where it constitutes about 20% of the total lipid composition. It is essential for the optimal function of numerous enzymes that are involved in mitochondrial energy metabolism (Wikipedia). Cardiolipin biosynthesis occurs mainly in the mitochondria, but there also exists an alternative synthesis route for CDP-diacylglycerol that takes place in the endoplasmic reticulum. This second route may supplement this pathway. All membrane-localized enzymes are coloured dark green in the image. First, dihydroxyacetone phosphate (or glycerone phosphate) from glycolysis is used by the cytosolic enzyme glycerol-3-phosphate dehydrogenase [NAD(+)] to synthesize sn-glycerol 3-phosphate. Second, the mitochondrial outer membrane enzyme glycerol-3-phosphate acyltransferase esterifies an acyl-group to the sn-1 position of sn-glycerol 3-phosphate to form 1-acyl-sn-glycerol 3-phosphate (lysophosphatidic acid or LPA). Third, the enzyme 1-acyl-sn-glycerol-3-phosphate acyltransferase converts LPA into phosphatidic acid (PA or 1,2-diacyl-sn-glycerol 3-phosphate) by esterifying an acyl-group to the sn-2 position of the glycerol backbone. PA is then transferred to the inner mitochondrial membrane to continue cardiolipin synthesis. Fourth, magnesium-dependent phosphatidate cytidylyltransferase catalyzes the conversion of PA into CDP-diacylglycerol. Fifth, CDP-diacylglycerol--glycerol-3-phosphate 3-phosphatidyltransferase synthesizes phosphatidylglycerophosphate (PGP). Sixth, phosphatidylglycerophosphatase and protein-tyrosine phosphatase dephosphorylates PGP to form phosphatidylglycerol (PG). Last, cardiolipin synthase catalyzes the synthesis of cardiolipin by transferring a phosphatidyl group from a second CDP-diacylglycerol to PG. It requires a divalent metal cation cofactor.

Reactions among these elements
1. Dihydroxyacetone phosphate + NADH => Glycerol 3-phosphate + NAD; catalyst: Glycerol-3-phosphate dehydrogenase [NAD(+)], cytoplasmic (GPD1)
2. CDP-DG(15:0/15:0) + Glycerol 3-phosphate => PGP(15:0/15:0) + Cytidine monophosphate; catalyst: CDP-diacylglycerol--glycerol-3-phosphate 3-phosphatidyltransferase, mitochondrial

Proteins
Glycerol-3-phosphate dehydrogenase [NAD(+)], cytoplasmic (GPD1, P21695); 1-Acyl-sn-glycerol-3-phosphate acyltransferase epsilon (AGPAT5, Q9NUQ2); Phosphatidate cytidylyltransferase 2 (CDS2, O95674); CDP-diacylglycerol--glycerol-3-phosphate 3-phosphatidyltransferase, mitochondrial (PGS1, Q32NB8); Phosphatidylglycerophosphatase and protein-tyrosine phosphatase 1 (PTPMT1, Q8WUK0); Cardiolipin synthase (CRLS1, Q9UJA2); Glycerol-3-phosphate acyltransferase

Genes in the diagram
GPAM

Metabolites
CDP-DG(15:0/15:0); Coenzyme A; Cytidine monophosphate; Cytidine triphosphate; Dihydroxyacetone phosphate; Glycerol 3-phosphate; Hydrogen Ion; LysoPA(15:0/0:0); NAD; NADH; Oleoyl-CoA; PA(15:0/15:0); PG(16:0/16:0); PGP(15:0/15:0); Phosphate; Pyrophosphate; Tetradecanoyl-CoA ; Water

References
PMID 16678169, PMID 21173190, PMID 22409430, PMID 18238778, PMID 16460752, PMID 24549054, PMID 7772607, PMID 14702039, PMID 17974005